Path2Models BMID000000140233: Fatty acid biosynthesis
Organism: Thauera sp. (strain MZ1T)
45 reactions and 19 genes.
The model assigns no subsystems; reactions are grouped by the KEGG pathway of their KEGG reaction, so a group may be only a fragment of its pathway. Arrows are two-way because the pipeline did not curate directions.

1. R07765, EC 1.3.1.93
   H(+) + NADH(2-) + (2E)-Octadecenoyl-[acp] ⇌ Octadecanoyl-[acyl-carrier protein] + NAD(+)  (intracellular)
   Genes: Tmz1t_1674 or Tmz1t_2643

2. Acyl-[acyl-carrier-protein],hydrogen-donor:oxygen oxidoreductase, EC 1.14.19.2
   Oleoyl-[acyl-carrier protein] + 2 H2O + an oxidized electron acceptor ⇌ Octadecanoyl-[acyl-carrier protein] + AH2 + dioxygen  (intracellular)
   Genes: Tmz1t_1828

3. Hexadecanoyl-[acyl-carrier protein]:malonyl-CoA C-acyltransferase(decarboxylating, oxoacyl- and enoyl-reducing), EC 1.3.1.9, 2.3.1.86
   H(+) + NADH(2-) + trans-Hexadec-2-enoyl-[acp] ⇌ NAD(+) + palmitoyl-[acyl-carrier protein]  (intracellular)
   Genes: Tmz1t_1674 or Tmz1t_2643

4. R07762, EC 2.3.1.179, 2.3.1.199, 2.3.1.41
   CO(2) + 3-Oxostearoyl-[acp] + holo-[acyl-carrier protein] ⇌ carboxyacetyl-[acyl-carrier protein] + palmitoyl-[acyl-carrier protein]  (intracellular)
   Genes: Tmz1t_2324

5. Hexadecanoyl-[acyl-carrier protein:malonyl-CoA C-acyltransferase(decarboxylating, oxoacyl- and enoyl-reducing and thioester-hydrolysing), EC 1.3.1.10, 2.3.1.85
   H(+) + trans-Hexadec-2-enoyl-[acp] + NADPH ⇌ NADP(+) + palmitoyl-[acyl-carrier protein]  (intracellular)
   Genes: Tmz1t_1674 or Tmz1t_2643

6. R07763, EC 1.1.1.100
   H(+) + 3-Oxostearoyl-[acp] + NADPH ⇌ 3-Hydroxyoctadecanoyl-[acp] + NADP(+)  (intracellular)
   Genes: Tmz1t_2326 or Tmz1t_2944

7. R07764, EC 4.2.1.134
   H2O + (2E)-Octadecenoyl-[acp] ⇌ 3-Hydroxyoctadecanoyl-[acp]  (intracellular)
   Genes: Tmz1t_2167

8. (3R)-3-Hydroxypalmitoyl-[acyl-carrier-protein]:NADP+ oxidoreductase, EC 1.1.1.100, 2.3.1.85, 2.3.1.86
   H(+) + 3-oxopalmitoyl-[acyl-carrier protein] + NADPH ⇌ (3R)-3-Hydroxypalmitoyl-[acyl-carrier protein] + NADP(+)  (intracellular)
   Genes: Tmz1t_2326 or Tmz1t_2944

9. (3R)-3-Hydroxypalmitoyl-[acyl-carrier-protein] hydro-lyase, EC 2.3.1.85, 2.3.1.86, 4.2.1.59, 4.2.1.61
   H2O + trans-Hexadec-2-enoyl-[acp] ⇌ (3R)-3-Hydroxypalmitoyl-[acyl-carrier protein]  (intracellular)
   Genes: Tmz1t_2167

10. (3R)-3-Hydroxytetradecanoyl-[acyl-carrier-protein]:NADP+ oxidoreductase, EC 1.1.1.100, 2.3.1.85, 2.3.1.86
   H(+) + 3-Oxotetradecanoyl-[acp] + NADPH ⇌ (3R)-3-Hydroxytetradecanoyl-[acyl-carrier protein] + NADP(+)  (intracellular)
   Genes: Tmz1t_2326 or Tmz1t_2944

11. (3R)-3-Hydroxypalmitoyl-[acyl-carrier-protein] hydro-lyase, EC 2.3.1.85, 2.3.1.86, 4.2.1.59, 4.2.1.61
   H2O + trans-Tetradec-2-enoyl-[acp] ⇌ (3R)-3-Hydroxytetradecanoyl-[acyl-carrier protein]  (intracellular)
   Genes: Tmz1t_2167

12. (3R)-3-Hydroxydodecanoyl-[acyl-carrier-protein]:NADP+ oxidoreductase, EC 1.1.1.100, 2.3.1.85, 2.3.1.86
   H(+) + 3-Oxododecanoyl-[acp] + NADPH ⇌ (R)-3-Hydroxydodecanoyl-[acp] + NADP(+)  (intracellular)
   Genes: Tmz1t_2326 or Tmz1t_2944

13. (3R)-3-Hydroxybutanoyl-[acyl-carrier-protein] hydro-lyase, EC 2.3.1.85, 2.3.1.86, 4.2.1.58, 4.2.1.59, 4.2.1.60, 4.2.1.61
   H2O + trans-Dodec-2-enoyl-[acp] ⇌ (R)-3-Hydroxydodecanoyl-[acp]  (intracellular)
   Genes: Tmz1t_2167

14. (3R)-3-Hydroxydecanoyl-[acyl-carrier-protein]:NADP+ oxidoreductase, EC 1.1.1.100, 2.3.1.85, 2.3.1.86
   H(+) + 3-Oxodecanoyl-[acp] + NADPH ⇌ (3R)-3-Hydroxydecanoyl-[acyl-carrier protein] + NADP(+)  (intracellular)
   Genes: Tmz1t_2326 or Tmz1t_2944

15. (3R)-3-Hydroxybutanoyl-[acyl-carrier-protein] hydro-lyase, EC 2.3.1.85, 2.3.1.86, 4.2.1.58, 4.2.1.59, 4.2.1.60, 4.2.1.61
   H2O + trans-Dec-2-enoyl-[acp] ⇌ (3R)-3-Hydroxydecanoyl-[acyl-carrier protein]  (intracellular)
   Genes: Tmz1t_2167

16. (3R)-3-Hydroxyoctanoyl-[acyl-carrier-protein]:NADP+ oxidoreductase, EC 1.1.1.100, 2.3.1.85, 2.3.1.86
   H(+) + 3-Oxooctanoyl-[acp] + NADPH ⇌ (3R)-3-Hydroxyoctanoyl-[acyl-carrier protein] + NADP(+)  (intracellular)
   Genes: Tmz1t_2326 or Tmz1t_2944

17. (3R)-3-Hydroxybutanoyl-[acyl-carrier-protein] hydro-lyase, EC 2.3.1.85, 2.3.1.86, 4.2.1.58, 4.2.1.59, 4.2.1.61
   H2O + trans-Oct-2-enoyl-[acp] ⇌ (3R)-3-Hydroxyoctanoyl-[acyl-carrier protein]  (intracellular)
   Genes: Tmz1t_2167

18. (3R)-3-Hydroxyhexanoyl-[acyl-carrier-protein]:NADP+ oxidoreductase, EC 1.1.1.100, 2.3.1.85, 2.3.1.86
   H(+) + 3-Oxohexanoyl-[acp] + NADPH ⇌ (R)-3-Hydroxyhexanoyl-[acp] + NADP(+)  (intracellular)
   Genes: Tmz1t_2326 or Tmz1t_2944

19. (3R)-3-Hydroxybutanoyl-[acyl-carrier-protein] hydro-lyase, EC 2.3.1.85, 2.3.1.86, 4.2.1.58, 4.2.1.59
   H2O + trans-Hex-2-enoyl-[acp] ⇌ (R)-3-Hydroxyhexanoyl-[acp]  (intracellular)
   Genes: Tmz1t_2167

20. (3R)-3-Hydroxybutanoyl-[acyl-carrier protein]:NADP+ oxidoreductase, EC 1.1.1.100, 2.3.1.85, 2.3.1.86
   H(+) + acetoacetyl-[acyl-carrier protein] + NADPH ⇌ NADP(+) + (3R)-3-Hydroxybutanoyl-[acyl-carrier protein]  (intracellular)
   Genes: Tmz1t_2326 or Tmz1t_2944

21. (3R)-3-Hydroxybutanoyl-[acyl-carrier-protein] hydro-lyase, EC 4.2.1.58, 4.2.1.59
   H2O + But-2-enoyl-[acyl-carrier protein] ⇌ (3R)-3-Hydroxybutanoyl-[acyl-carrier protein]  (intracellular)
   Genes: Tmz1t_2167

22. Tetradecanoyl-[acyl-carrier protein]:malonyl-CoA C-acyltransferase(decarboxylating, oxoacyl- and enoyl-reducing and thioester-hydrolysing), EC 1.3.1.10, 2.3.1.85
   H(+) + trans-Tetradec-2-enoyl-[acp] + NADPH ⇌ NADP(+) + myristoyl-[acyl-carrier protein]  (intracellular)
   Genes: Tmz1t_1674 or Tmz1t_2643

23. Tetradecanoyl-[acyl-carrier protein]:malonyl-[acyl-carrier-protein] C-acyltransferase (decarboxylating), EC 2.3.1.179, 2.3.1.180, 2.3.1.41, 2.3.1.85, 2.3.1.86
   CO(2) + 3-oxopalmitoyl-[acyl-carrier protein] + holo-[acyl-carrier protein] ⇌ carboxyacetyl-[acyl-carrier protein] + myristoyl-[acyl-carrier protein]  (intracellular)
   Genes: Tmz1t_2324

24. Acyl-[acyl-carrier-protein]:malonyl-[acyl-carrier-protein] C-acyltransferase (decarboxylating), EC 2.3.1.179, 2.3.1.180, 2.3.1.41, 2.3.1.85, 2.3.1.86
   acetyl-[acyl-carrier protein] + carboxyacetyl-[acyl-carrier protein] ⇌ acetoacetyl-[acyl-carrier protein] + CO(2) + holo-[acyl-carrier protein]  (intracellular)
   Genes: Tmz1t_2328 or Tmz1t_2324

25. acetyl-CoA:[acyl-carrier-protein] S-acetyltransferase, EC 2.3.1.179, 2.3.1.180, 2.3.1.38, 2.3.1.41, 2.3.1.85, 2.3.1.86
   CoA + acetyl-[acyl-carrier protein] ⇌ acetyl-CoA(4-) + holo-[acyl-carrier protein]  (intracellular)
   Genes: Tmz1t_2328

26. dodecanoyl-[acyl-carrier-protein]:malonyl-[acyl-carrier-protein] C-acyltransferase (decarboxylating), EC 2.3.1.179, 2.3.1.180, 2.3.1.41, 2.3.1.85, 2.3.1.86
   CO(2) + 3-Oxotetradecanoyl-[acp] + holo-[acyl-carrier protein] ⇌ carboxyacetyl-[acyl-carrier protein] + a dodecanoyl-[acp]  (intracellular)
   Genes: Tmz1t_2324

27. Dodecanoyl-[acyl-carrier protein]:malonyl-CoA C-acyltransferase(decarboxylating, oxoacyl- and enoyl-reducing), EC 1.3.1.9, 2.3.1.86
   H(+) + NADH(2-) + trans-Dodec-2-enoyl-[acp] ⇌ a dodecanoyl-[acp] + NAD(+)  (intracellular)
   Genes: Tmz1t_1674 or Tmz1t_2643

28. Dodecanoyl-[acyl-carrier protein]: malonyl-CoA C-acyltransferase(decarboxylating, oxoacyl- and enoyl-reducing and thioester-hydrolysing), EC 1.3.1.10, 2.3.1.85
   H(+) + trans-Dodec-2-enoyl-[acp] + NADPH ⇌ NADP(+) + a dodecanoyl-[acp]  (intracellular)
   Genes: Tmz1t_1674 or Tmz1t_2643

29. Dodecanoyl-[acyl-carrier-protein] hydrolase, EC 3.1.2.14, 3.1.2.21
   H2O + a dodecanoyl-[acp] ⇌ H(+) + laurate + holo-[acyl-carrier protein]  (intracellular)

30. Decanoyl-[acyl-carrier protein]:malonyl-[acyl-carrier-protein] C-acyltransferase (decarboxylating), EC 2.3.1.179, 2.3.1.180, 2.3.1.41, 2.3.1.85, 2.3.1.86
   CO(2) + 3-Oxododecanoyl-[acp] + holo-[acyl-carrier protein] ⇌ decanoyl-[acyl-carrier protein] + carboxyacetyl-[acyl-carrier protein]  (intracellular)
   Genes: Tmz1t_2324

31. Decanoyl-[acyl-carrier protein]:malonyl-CoA C-acyltransferase(decarboxylating, oxoacyl- and enoyl-reducing), EC 1.3.1.9, 2.3.1.86
   H(+) + NADH(2-) + trans-Dec-2-enoyl-[acp] ⇌ decanoyl-[acyl-carrier protein] + NAD(+)  (intracellular)
   Genes: Tmz1t_1674 or Tmz1t_2643

32. Decanoyl-[acyl-carrier protein]:malonyl-CoA C-acyltransferase(decarboxylating, oxoacyl- and enoyl-reducing and thioester-hydrolysing), EC 1.3.1.10, 2.3.1.85
   H(+) + trans-Dec-2-enoyl-[acp] + NADPH ⇌ decanoyl-[acyl-carrier protein] + NADP(+)  (intracellular)
   Genes: Tmz1t_1674 or Tmz1t_2643

33. Octanoyl-[acyl-carrier protein]:malonyl-CoA C-acyltransferase(decarboxylating, oxoacyl- and enoyl-reducing and thioester-hydrolysing), EC 1.3.1.10, 2.3.1.85
   H(+) + trans-Oct-2-enoyl-[acp] + NADPH ⇌ NADP(+) + octanoyl-[acyl-carrier protein]  (intracellular)
   Genes: Tmz1t_1674 or Tmz1t_2643

34. Hexanoyl-[acyl-carrier protein]:oxoacyl- and enoyl-reducing and thioester-hydrolysing), EC 1.3.1.10, 2.3.1.85
   H(+) + trans-Hex-2-enoyl-[acp] + NADPH ⇌ Hexanoyl-[acp] + NADP(+)  (intracellular)
   Genes: Tmz1t_1674 or Tmz1t_2643

35. hexanoyl-[acyl-carrier protein]:malonyl-[acyl-carrier-protein] C-acyltransferase (decarboxylating), EC 2.3.1.179, 2.3.1.180, 2.3.1.41, 2.3.1.85, 2.3.1.86
   CO(2) + 3-Oxooctanoyl-[acp] + holo-[acyl-carrier protein] ⇌ carboxyacetyl-[acyl-carrier protein] + Hexanoyl-[acp]  (intracellular)
   Genes: Tmz1t_2324

36. Hexanoyl-[acyl-carrier protein]:malonyl-CoA C-acyltransferase(decarboxylating, oxoacyl- and enoyl-reducing), EC 1.3.1.9, 2.3.1.86
   H(+) + NADH(2-) + trans-Hex-2-enoyl-[acp] ⇌ Hexanoyl-[acp] + NAD(+)  (intracellular)
   Genes: Tmz1t_1674 or Tmz1t_2643

37. Tetradecanoyl-[acyl-carrier protein]:malonyl-CoA C-acyltransferase(decarboxylating, oxoacyl- and enoyl-reducing), EC 1.3.1.9, 2.3.1.86
   H(+) + NADH(2-) + trans-Tetradec-2-enoyl-[acp] ⇌ myristoyl-[acyl-carrier protein] + NAD(+)  (intracellular)
   Genes: Tmz1t_1674 or Tmz1t_2643

38. Octanoyl-[acyl-carrier protein]:malonyl-CoA C-acyltransferase(decarboxylating, oxoacyl- and enoyl-reducing), EC 1.3.1.9, 2.3.1.86
   H(+) + NADH(2-) + trans-Oct-2-enoyl-[acp] ⇌ NAD(+) + octanoyl-[acyl-carrier protein]  (intracellular)
   Genes: Tmz1t_1674 or Tmz1t_2643

39. Butyryl-[acyl-carrier protein]:malonyl-CoA C-acyltransferase(decarboxylating, oxoacyl- and enoyl-reducing), EC 1.3.1.9, 2.3.1.86
   H(+) + NADH(2-) + But-2-enoyl-[acyl-carrier protein] ⇌ Butyryl-[acp] + NAD(+)  (intracellular)
   Genes: Tmz1t_1674 or Tmz1t_2643

40. butyryl-[acyl-carrier protein]:malonyl-[acyl-carrier-protein] C-acyltransferase (decarboxylating), EC 2.3.1.179, 2.3.1.180, 2.3.1.41, 2.3.1.85, 2.3.1.86
   CO(2) + 3-Oxohexanoyl-[acp] + holo-[acyl-carrier protein] ⇌ carboxyacetyl-[acyl-carrier protein] + Butyryl-[acp]  (intracellular)
   Genes: Tmz1t_2324

41. Butyryl-[acyl-carrier protein]:malonyl-CoA C-acyltransferase(decarboxylating, oxoacyl- and enoyl-reducing and thioester-hydrolysing), EC 1.3.1.10
   H(+) + But-2-enoyl-[acyl-carrier protein] + NADPH ⇌ Butyryl-[acp] + NADP(+)  (intracellular)
   Genes: Tmz1t_1674 or Tmz1t_2643

42. Octanoyl-[acyl-carrier protein]:malonyl-[acyl-carrier-protein] C-acyltransferase (decarboxylating), EC 2.3.1.179, 2.3.1.180, 2.3.1.41, 2.3.1.85, 2.3.1.86
   CO(2) + 3-Oxodecanoyl-[acp] + holo-[acyl-carrier protein] ⇌ carboxyacetyl-[acyl-carrier protein] + octanoyl-[acyl-carrier protein]  (intracellular)
   Genes: Tmz1t_2324

43. Malonyl-CoA:[acyl-carrier-protein] S-malonyltransferase, EC 2.3.1.0, 2.3.1.39, 2.3.1.85, 2.3.1.86
   CoA + carboxyacetyl-[acyl-carrier protein] ⇌ malonyl-CoA(5-) + holo-[acyl-carrier protein]  (intracellular)
   Genes: Tmz1t_2327

44. Acetyl-CoA:carbon-dioxide ligase (ADP-forming), EC 6.4.1.2
   H(+) + malonyl-CoA(5-) + ADP + phosphate ⇌ acetyl-CoA(4-) + ATP + bicarbonate  (intracellular)
   Genes: Tmz1t_3060 or Tmz1t_3402 or Tmz1t_3445 or Tmz1t_3446

45. Palmitate:CoA ligase (AMP-forming), EC 6.2.1.12, 6.2.1.3
   diphosphate(3-) + AMP + palmitoyl-CoA ⇌ palmitate + CoA + ATP  (intracellular)
   Genes: Tmz1t_0406 or Tmz1t_3077 or Tmz1t_3365 or MetaCyc_GHEJ_416_MONOMER or MetaCyc_GHEJ_1403_MONOMER or MetaCyc_GHEJ_3496_MONOMER